Glyoxylate Metabolism in Escherichia coli (genome 562.46749)
Subsystem of BiGGr 562_46749, a genome-scale metabolic model of Escherichia coli (genome 562.46749). It holds 5 reactions and 4 genes.
The model file names no subsystems; reactions are grouped by the subsystem or pathway that their identifiers have in BiGG, VMH, KEGG or MetaCyc, so a group may be only a fragment of its pathway.

1. glycerate kinase (GLYCK), EC 2.7.1.31
   ATP(4-) + D-glycerate -> 3-phosphonato-D-glycerate(3-) + ADP(3-) + hydron  (cytosol)
   Genes: KBHEEJON_04105

2. glyoxalate carboligase (GLXCL), EC 4.1.1.47
   2 glyoxylate + hydron -> 2-hydroxy-3-oxopropanoate + CO2  (cytosol)
   Genes: KBHEEJON_04112

3. Glycolate dehydrogenase (NAD) (GLYCLTDx), EC 1.1.1.26, 1.1.1.29, 1.1.1.79
   glyoxylate + hydron + NADH(2-) -> glycolate + NAD(1-)  (cytosol)
   Genes: KBHEEJON_00238 or KBHEEJON_03277

4. Glycolate dehydrogenase (NADP) (GLYCLTDy), EC 1.1.1.79
   glyoxylate + hydron + NADPH(4-) -> glycolate + NADP(3-)  (cytosol)
   Genes: KBHEEJON_03277 or KBHEEJON_00238

5. Dehydroglycine Hydratase (DHGLYH)
   dehydroglycinate + H2O + hydron -> glyoxylate + ammonium  (cytosol)
   Genes: none (spontaneous)